EMBL GEMs Collinsella intestinalis DSM 13280: Alternate Carbon Metabolism
Organism: Collinsella intestinalis DSM 13280
59 reactions and 36 genes.
The model file names no subsystems; reactions are grouped by the subsystem or pathway that their identifiers have in BiGG, VMH, KEGG or MetaCyc, so a group may be only a fragment of its pathway.

reaction | equation | compartment | EC | gene rule | PMID
12PPDt: S-Propane-1,2-diol facilitated transport | (S)-Propane-1,2-diol [extracellular space] <=> (S)-Propane-1,2-diol [cytosol] | several | - | - | -
LCARS: Lacaldehyde reductase (S-propane-1,2-diol forming) | H+ + L-Lactaldehyde + NADH <=> (S)-Propane-1,2-diol + NAD+ | cytosol | 1.1.1.77 | WP_006722870.1 | -
A5PISO: Arabinose-5-phosphate isomerase | D-Ribulose 5-phosphate <=> D-Arabinose 5-phosphate | cytosol | 5.3.1.13 | - | -
AB6PGH: Arbutin 6-phosphate glucohydrolase | Arbutin 6-phosphate + H2O => D-Glucose 6-phosphate + Hydroquinone | cytosol | 3.2.1.86 | WP_006722279.1 | -
PGMT: Phosphoglucomutase | D-Glucose 1-phosphate <=> D-Glucose 6-phosphate | cytosol | 5.4.2.5 | WP_006722912.1 or WP_006723147.1 or WP_006723606.1 or WP_006723643.1 or WP_084743362.1 | -
ACM6PH: N-acetylmuramate 6-phosphate hydrolase | N-acetylmuramate 6-phosphate + H2O => N-Acetyl-D-glucosamine 6-phosphate + D-Lactate | cytosol | 4.2.1.126 | WP_006723553.1 | -
AGDC: N-acetylglucosamine-6-phosphate deacetylase | N-Acetyl-D-glucosamine 6-phosphate + H2O => Acetate + D-Glucosamine 6-phosphate | cytosol | 3.5.1.25 | WP_006723248.1 | -
G6PDA: Glucosamine-6-phosphate deaminase | D-Glucosamine 6-phosphate + H2O => D-Fructose 6-phosphate + Ammonium | cytosol | 3.5.99.6 | nagB or AOBCEHNH_RS06240 | -
F6PP: D-fructose 6-phosphate phosphatase | D-Fructose 6-phosphate + H2O => D-Fructose + Phosphate | cytosol | - | WP_006723014.1 | -
HEX7: Hexokinase (D-fructose:ATP) | ATP + D-Fructose => ADP + D-Fructose 6-phosphate + H+ | cytosol | 2.7.1.4 | - | -
MAN6PI: Mannose-6-phosphate isomerase | D-Mannose 6-phosphate <=> D-Fructose 6-phosphate | cytosol | 5.3.1.8 | WP_006723636.1 | -
AMANAPEr: N-acetylmannosamine 6-phosphate epimerase | N-Acetyl-D-mannosamine 6-phosphate <=> N-Acetyl-D-glucosamine 6-phosphate | cytosol | 5.1.3.9 | AOBCEHNH_RS00830 | -
ADNUC: Adenosine hydrolase | Adenosine + H2O => Adenine + D-Ribose | cytosol | 3.2.2.8 | WP_006723765.1 | -
RBK: Ribokinase | ATP + D-Ribose => ADP + H+ + Alpha-D-Ribose 5-phosphate | cytosol | 2.7.1.15 | - | -
PPM: Phosphopentomutase | Alpha-D-Ribose 1-phosphate <=> Alpha-D-Ribose 5-phosphate | cytosol | 5.4.2, 5.4.2.2, 5.4.2.7 | WP_006723606.1 or WP_006723762.1 | -
R5PP: Ribose 5-phosphate phosphatase | H2O + Alpha-D-Ribose 5-phosphate => Phosphate + D-Ribose | cytosol | - | WP_006723014.1 | -
ALCD4: Alcohol dehydrogenase (butanol) | NAD+ + Butanol <=> Butanal + H+ + NADH | cytosol | 1.1.1, 1.1.1.- | WP_006722735.1 | -
ARGDr: Arginine deiminase | L-Arginine + H2O => L-Citrulline + Ammonium | cytosol | 3.5.3.6 | arcA | -
BGLA1: 6-phospho-beta-glucosidase | H2O + 6pgg c => D-Glucose 6-phosphate + D-Glucose | cytosol | - | WP_006722279.1 | -
CDGUNPD: 3,5-cyclic-nucleotide phosphodiesterase | H2O + Cyclic diguanosine monophosphate => H+ + 5-Phosphoguanylyl(3->5)guanosine | cytosol | - | WP_006722347.1 or WP_039910452.1 | -
CYTDH: Cytidine hydrolase | Cytidine + H2O => Cytosine + D-Ribose | cytosol | 3.2.2.8 | WP_006723765.1 | -
FFSD: Beta-fructofuranosidase | H2O + Sucrose 6-phosphate => D-Fructose + D-Glucose 6-phosphate | cytosol | 3.2.1.26 | - | -
FRUK: Fructose-1-phosphate kinase | ATP + D-Fructose 1-phosphate => ADP + D-Fructose 1,6-bisphosphate + H+ | cytosol | 2.7.1.56 | AOBCEHNH_RS02485 or WP_006722862.1 | -
GALKr: Galactokinase | ATP + D-Galactose <=> ADP + Alpha-D-Galactose 1-phosphate + H+ | cytosol | 2.7.1.6 | - | -
GLYCTO2: Glycolate oxidase | Glycolate + Ubiquinone-8 => Glyoxylate + Ubiquinol-8 | cytosol | - | - | -
GLYCTO4: Glycolate oxidase | 2-Demethylmenaquinone 8 + Glycolate => 2-Demethylmenaquinol 8 + Glyoxylate | cytosol | - | - | -
INOSR: Ketoinositol reductase | Myo-Inositol + NADP+ <=> H+ + NADPH + 2-Inosose | cytosol | - | WP_006723041.1 | -
LCADi: Lactaldehyde dehydrogenase | H2O + L-Lactaldehyde + NAD+ => 2 H+ + L-Lactate + NADH | cytosol | 1.2.1.22 | WP_006722735.1 | -
MCITL2: Methylisocitrate lyase | Methylisocitrate <=> Pyruvate + Succinate | cytosol | 4.1.3.30 | - | -
MTI: Maltose trehalose isomerase | Trehalose <=> Maltose | cytosol | 5.4.99.16 | - | -
AMALT1: Amylomaltase (maltotriose) | Maltose + Maltotriose => D-Glucose + Maltotetraose | cytosol | 2.4.1.25 | WP_039910271.1 | -
AMALT2: Amylomaltase (maltotetraose) | Maltose + Maltotetraose => D-Glucose + Maltopentaose | cytosol | 2.4.1.25 | WP_039910271.1 | -
AMALT3: Amylomaltase (maltopentaose) | Maltose + Maltopentaose => D-Glucose + Maltohexaose | cytosol | 2.4.1.25 | WP_039910271.1 | -
AMALT4: Amylomaltase (maltohexaose) | Maltose + Maltohexaose => D-Glucose + Maltoheptaose | cytosol | 2.4.1.25 | WP_039910271.1 | -
MLTG5: Maltodextrin glucosidase (maltoheptaose) | H2O + Maltoheptaose => D-Glucose + Maltohexaose | cytosol | 3.2.1.20 | WP_006723541.1 | -
MLTG4: Maltodextrin glucosidase (maltohexaose) | H2O + Maltohexaose => D-Glucose + Maltopentaose | cytosol | 3.2.1.20 | WP_006723541.1 | -
MLTG3: Maltodextrin glucosidase (maltopentaose) | H2O + Maltopentaose => D-Glucose + Maltotetraose | cytosol | 3.2.1.74 | WP_006723541.1 | -
MLTG2: Maltodextrin glucosidase (maltotetraose) | H2O + Maltotetraose => D-Glucose + Maltotriose | cytosol | - | WP_006723541.1 | -
MLTG1: Maltodextrin glucosidase (maltotriose) | H2O + Maltotriose => D-Glucose + Maltose | cytosol | 3.2.1.20 | WP_006723541.1 | -
MLTP2: Maltodextrin phosphorylase (maltohexaose) | Maltohexaose + Phosphate <=> D-Glucose 1-phosphate + Maltopentaose | cytosol | 2.4.1.1 | - | -
MLTP3: Maltodextrin phosphorylase (maltoheptaose) | Maltoheptaose + Phosphate <=> D-Glucose 1-phosphate + Maltohexaose | cytosol | 2.4.1.1 | - | -
OBTFL: 2-Oxobutanoate formate lyase | 2-Oxobutanoate + CoA => Formate + Propanoyl-CoA | cytosol | 2.3.1.54 | WP_039910693.1 or (WP_006723748.1 and WP_039910693.1) | -
MCITS: 2-methylcitrate synthase | H2O + Oxaloacetate + Propanoyl-CoA => 2-Methylcitrate + CoA + H+ | cytosol | 2.3.3.5 | WP_006723012.1 | -
PTA2: Phosphate acetyltransferase | Phosphate + Propanoyl-CoA => CoA + Propanoyl phosphate | cytosol | 2.3.1.8 | WP_039910178.1 | -
PPAKr: Propionate kinase | ADP + Propanoyl phosphate <=> ATP + Propionate (n-C3:0) | cytosol | 2.7.2.15 | WP_006722260.1 | -
ACCOAL: Acetate-CoA ligase (ADP-forming) | ATP + CoA + Propionate (n-C3:0) => ADP + Phosphate + Propanoyl-CoA | cytosol | 6.2.1.13 | - | -
PFK_2: Phosphofructokinase | ATP + D-Tagatose 6-phosphate => ADP + H+ + D-Tagatose 1,6-biphosphate | cytosol | 2.7.1.56 | WP_006723232.1 | -
TGBPA: Tagatose-bisphosphate aldolase | D-Tagatose 1,6-biphosphate <=> Dihydroxyacetone phosphate + Glyceraldehyde 3-phosphate | cytosol | 4.1.2.40 | - | -
G3PD2: Glycerol-3-phosphate dehydrogenase (NADP) | Glycerol 3-phosphate + NADP+ <=> Dihydroxyacetone phosphate + H+ + NADPH | cytosol | 1.1.1.94 | WP_039910262.1 | -
PMANM: Phosphomannomutase | D-Mannose 1-phosphate <=> D-Mannose 6-phosphate | cytosol | 5.4.2.8 | WP_006723443.1 or WP_006723606.1 | -
MN6PP: Mannose 6-phosphate phosphatase | H2O + D-Mannose 6-phosphate => D-Mannose + Phosphate | cytosol | - | WP_006723014.1 | -
PPM2: Phosphopentomutase 2 (deoxyribose) | 2-Deoxy-D-ribose 1-phosphate <=> 2-Deoxy-D-ribose 5-phosphate | cytosol | 5.4.2.7 | WP_006723762.1 | -
DRPA: Deoxyribose-phosphate aldolase | 2-Deoxy-D-ribose 5-phosphate => Acetaldehyde + Glyceraldehyde 3-phosphate | cytosol | 4.1.2.4 | WP_039910695.1 | -
UDPG4E: UDPglucose 4-epimerase | UDPglucose <=> UDPgalactose | cytosol | 5.1.3.2 | WP_006723350.1 | -
URIH: Uridine hydrolase | H2O + Uridine => D-Ribose + Uracil | cytosol | 3.2.2.3 | WP_006723765.1 | -
XYLI1: Xylose isomerase | D-Xylose <=> D-Xylulose | cytosol | 5.3.1.5 | - | -
XYLK: Xylulokinase | ATP + D-Xylulose => ADP + H+ + D-Xylulose 5-phosphate | cytosol | 2.7.1.17 | - | -
G3PT: Glycerol-3-phosphatase | Glycerol 3-phosphate + H2O => Glycerol + Phosphate | cytosol | 3.1.3.21 | WP_006723014.1 | -
GLYK: Glycerol kinase | ATP + Glycerol => ADP + Glycerol 3-phosphate + H+ | cytosol | 2.7.1.30 | WP_006723588.1 | -